1316411.3 (emmamglass/PATHGENN): Inositol phosphate metabolism
Organism: Streptococcus sp. HSISS2
3 reactions and 3 genes.
The model file names no subsystems; reactions are grouped by the subsystem or pathway that their identifiers have in BiGG, VMH, KEGG or MetaCyc, so a group may be only a fragment of its pathway.
Gene identifiers with a prefix, such as ssah:HSISS4_00941, appear to be sequence matches in KEGG and can belong to other species.

reaction | equation | compartment | EC | gene rule | PMID
rxn30897_c: 1D-myo-Inositol 1-phosphate phosphohydrolase | Inositol 1-phosphate + H2O -> Phosphate + L-Inositol | cytosol | 3.1.3.25 | ssah:HSISS4_00941 | -
rxn28169_c: 1D-myo-Inositol 4-phosphate phosphohydrolase | Inositol 4-phosphate + H2O -> Phosphate + L-Inositol | cytosol | 3.1.3.25 | ssah:HSISS4_00941 | -
rxn16801_c: scyllo-inositol:NADP+ oxidoreductase | scyllo-Inositol + NADP <-> 2-Inosose + NADPH + H+ | cytosol | 1.1.1.-, 1.1.1.371 | seqi:A6J79_05980 or ssah:HSISS4_00518 | -